Cardiolipin Biosynthesis CL(18:4(6Z,9Z,12Z,15Z)/16:0/18:0/22:5(4Z,7Z,10Z,13Z,16Z)) (SMP0297192)

Organism: Mus musculus
Category: Metabolite Pathway / Metabolic

Description
Cardiolipin (CL) is an important component of the inner mitochondrial membrane where it constitutes about 20% of the total lipid composition. It is essential for the optimal function of numerous enzymes that are involved in mitochondrial energy metabolism (Wikipedia). Cardiolipin biosynthesis occurs mainly in the mitochondria, but there also exists an alternative synthesis route for CDP-diacylglycerol that takes place in the endoplasmic reticulum. This second route may supplement this pathway. All membrane-localized enzymes are coloured dark green in the image. First, dihydroxyacetone phosphate (or glycerone phosphate) from glycolysis is used by the cytosolic enzyme glycerol-3-phosphate dehydrogenase [NAD(+)] to synthesize sn-glycerol 3-phosphate. Second, the mitochondrial outer membrane enzyme glycerol-3-phosphate acyltransferase esterifies an acyl-group to the sn-1 position of sn-glycerol 3-phosphate to form 1-acyl-sn-glycerol 3-phosphate (lysophosphatidic acid or LPA). Third, the enzyme 1-acyl-sn-glycerol-3-phosphate acyltransferase converts LPA into phosphatidic acid (PA or 1,2-diacyl-sn-glycerol 3-phosphate) by esterifying an acyl-group to the sn-2 position of the glycerol backbone. PA is then transferred to the inner mitochondrial membrane to continue cardiolipin synthesis. Fourth, magnesium-dependent phosphatidate cytidylyltransferase catalyzes the conversion of PA into CDP-diacylglycerol. Fifth, CDP-diacylglycerol--glycerol-3-phosphate 3-phosphatidyltransferase synthesizes phosphatidylglycerophosphate (PGP). Sixth, phosphatidylglycerophosphatase and protein-tyrosine phosphatase dephosphorylates PGP to form phosphatidylglycerol (PG). Last, cardiolipin synthase catalyzes the synthesis of cardiolipin by transferring a phosphatidyl group from a second CDP-diacylglycerol to PG. It requires a divalent metal cation cofactor.

References
PMID 3027100, PMID 3755721, PMID 3015943, PMID 1721057, PMID 16682971, PMID 16141072